One subsystem of tarmodel3 (hongzhonglu/AlphaGEM), a genome-scale metabolic model of an organism or community that the file does not name: 23 reactions and 34 genes.

1. hydrogen peroxide reductase (thioredoxin), EC 1.11.1.15
   H+ + hydrogen peroxide + TRX1 -> 2 H2O + TRX1 disulphide  (compartment p)
   Genes: (A0A1D8PU69 and Q5AF44) or (A0A1D8PU69 and A0A1D8PR39)
   Evidence: PMID 14640681
   MetaNetX MNXR104815
   Note: MetaNetX ID curated (PR #220) | model.S(608,437) curated (PR #222)

2. thioredoxin, EC 1.11.1.15
   H+ + hydrogen peroxide + TRX1 -> 2 H2O + TRX1 disulphide  (nucleus)
   Genes: (A0A1D8PU69 and Q5A7P9) or (Q5A7P9 and A0A1D8PU69)
   Evidence: PMID 12730197
   MetaNetX MNXR104815
   Note: MetaNetX ID curated (PR #220) | model.S(607,795) curated (PR #222)

3. Glutathione S-transferase 1 (EC 2.5.1.18) (GST-I)
   RX + glutathione <-> HX + R-S-glutathione  (er)
   Genes: A0A1D8PJR2 or A0A1D8PJX4 or A0A1D8PK99 or A0A1D8PT82 or A0A1D8PJQ3 or A0A1D8PMP7 or Q5AFB4
   KEGG R03522; MetaNetX MNXR125877
   Note: added after new annotation (PR #142) | MetaNetX ID curated (PR #220)

4. Glutathione S-transferase omega-like 2 (EC 2.5.1.18) (Extracellular mutant protein 4) (Glutathione-dependent dehydroascorbate reductase) (EC 1.8.5.1)
   RX + glutathione <-> HX + R-S-glutathione  (compartment p)
   Genes: A0A1D8PS56
   KEGG R03522; MetaNetX MNXR125877
   Note: added after new annotation (PR #142) | MetaNetX ID curated (PR #220)

5. Glutathione S-transferase omega-like 2 (EC 2.5.1.18) (Extracellular mutant protein 4) (Glutathione-dependent dehydroascorbate reductase) (EC 1.8.5.1)
   2 glutathione + dehydroascorbate <-> glutathione disulfide + ascorbate  (compartment p)
   Genes: A0A1D8PS56
   KEGG R01108; MetaNetX MNXR138490
   Note: added after new annotation (PR #142) | MetaNetX ID curated (PR #220)

6. Cys-Gly metallodipeptidase DUG1 (EC 3.4.13.-) (Deficient in utilization of glutathione protein 1) (GSH degradosomal complex subunit DUG1)
   H2O + R-S-Cysteinylglycine <-> L-glycine + S-Substituted L-cysteine  (cytosol)
   Genes: A0A1D8PIK3 or Q5AKA5
   KEGG R04951; MetaNetX MNXR109244
   Note: added after new annotation (PR #142)

7. glutathione synthetase, EC 6.3.2.3
   ATP + L-gamma-glutamyl-L-cysteine + L-glycine -> ADP + glutathione + H+ + phosphate  (cytosol)
   Genes: Q5A359
   KEGG R00497; MetaNetX MNXR100450

8. g-glutamyltransferase, EC 2.3.2.2, 3.4.19.13
   glutathione + L-alanine -> L-cysteinylglycine + L-gamma-glutamyl-L-alanine  (cytosol)
   Genes: A0A1D8PLV5 or A0A1D8PC84
   MetaNetX MNXR100451

9. L-cysteinylglycine dipeptidase, EC 3.4.13.-
   H2O + L-cysteinylglycine <-> L-cysteine + L-glycine  (cytosol)
   Genes: A0A1D8PIK3 or Q5AKA5
   KEGG R00899; MetaNetX MNXR95828
   Note: added after new annotation (PR #142)

10. Deaminated glutathione amidase (dGSH amidase) (EC 3.5.1.-) (Nitrilase homolog 1)
   H2O + N-(4-oxoglutarate)-L-cysteinylglycine <-> 2-oxoglutarate + L-cysteinylglycine  (cytosol)
   Genes: A0A1D8PTV6
   KEGG R12024
   Note: added after new annotation (PR #142)

11. glutathione peridoxase, EC 1.11.1.15, 1.11.1.9
   2 glutathione + hydrogen peroxide -> glutathione disulfide + 2 H2O  (cytosol)
   Genes: Q96WL3 or A0A1D8PR08 or Q5ABB1 or Q59WD3 or Q59WW8 or Q59WW8 or Q59WW7
   KEGG R00274; MetaNetX MNXR100446
   Note: rxnDirection curated (PR #227)

12. glutathione oxidoreductase, EC 1.8.1.7
   glutathione disulfide + H+ + NADPH -> 2 glutathione + NADP(+)  (cytosol)
   Genes: (Q5AF81 and Q59NQ5) or (A0A1D8PR08 and Q59NQ5) or (Q5ABB1 and Q59NQ5)
   KEGG R00115; MetaNetX MNXR100098

13. (5-glutamyl)-peptide:amino-acid 5-glutamyltransferase, EC 3.4.-.-
   glutathione + H2O -> L-cysteinylglycine + L-glutamate  (cytosol)
   Genes: A0A1D8PDN2 and Q5A5C1
   KEGG R03916; MetaNetX MNXR108524
   Note: added after new annotation (PR #142)

14. Glutathione-specific gamma-glutamylcyclotransferase (Gamma-GCG) (EC 4.3.2.-)
   glutathione -> L-cysteinylglycine + 5-oxo-L-proline  (cytosol)
   Genes: A0A1D8PL00
   KEGG R11861
   Note: added after new annotation (PR #142)

15. 5-oxo-L-proline amidohydrolase (ATP-hydrolysing), EC 3.5.2.9
   ATP + 2 H2O + 5-oxo-L-proline -> ADP + H+ + L-glutamate + phosphate  (cytosol)
   Genes: A0A1D8PGR6
   KEGG R00251; MetaNetX MNXR138674
   Note: added after new annotation (PR #142) | MetaNetX ID curated (PR #220)

16. Glutathione S-transferase 1 (EC 2.5.1.18) (GST-I)
   glutathione + RX <-> HX + R-S-glutathione  (cytosol)
   Genes: A0A1D8PS56
   KEGG R03522; MetaNetX MNXR125877
   Note: added after new annotation (PR #142) | MetaNetX ID curated (PR #220)

17. glutathione:dehydroascorbate oxidoreductase, EC 2.5.1.18, 1.8.5.1
   2 glutathione + dehydroascorbate <-> glutathione disulfide + ascorbate  (cytosol)
   Genes: A0A1D8PS56
   KEGG R01108; MetaNetX MNXR138490
   Note: added after new annotation (PR #142) | MetaNetX ID curated (PR #220)

18. Deaminated glutathione amidase (dGSH amidase) (EC 3.5.1.-) (Nitrilase homolog 1)
   H2O + N-(4-oxoglutarate)-L-cysteinylglycine <-> 2-oxoglutarate + L-cysteinylglycine  (mitochondrion)
   Genes: A0A1D8PTV6
   KEGG R12024
   Note: added after new annotation (PR #142)

19. glutathione oxidoreductase, EC 1.8.1.7
   glutathione disulfide + H+ + NADPH -> 2 glutathione + NADP(+)  (mitochondrion)
   Genes: Q59PW1 and Q59NQ5
   Evidence: PMID 14672937
   KEGG R00115; MetaNetX MNXR100098

20. glutathione peroxidase, mitochondria
   2 glutathione + hydrogen peroxide -> glutathione disulfide + 2 H2O  (mitochondrion)
   Genes: Q59PW1
   Evidence: PMID 12138088
   KEGG R00274; MetaNetX MNXR100446
   Note: rxnDirection curated (PR #227)

21. Glutathione S-transferase 1 (EC 2.5.1.18) (GST-I)
   glutathione + RX <-> HX + R-S-glutathione  (mitochondrion)
   Genes: A0A1D8PMP7 or Q5AFB4
   KEGG R03522; MetaNetX MNXR125877
   Note: added after new annotation (PR #142) | MetaNetX ID curated (PR #220)

22. hydrogen peroxide reductase (thioredoxin), EC 1.11.1.15
   H+ + hydrogen peroxide + TRX1 -> 2 H2O + TRX1 disulphide  (cytosol)
   Genes: (Q9Y7F0 and A0A1D8PU69) or (P0CU34 and A0A1D8PU69)
   Evidence: PMID 15210711
   MetaNetX MNXR104815
   Note: MetaNetX ID curated (PR #220) | model.S(601,435) curated (PR #222)

23. thioredoxin reductase (NADPH), EC 1.8.1.9
   NADPH + TRX1 disulphide -> NADP(+) + TRX1  (cytosol)
   Genes: (Q5AG89 and A0A1D8PU69) or Q5AG89
   KEGG R02016; MetaNetX MNXR104766
   Note: alternative MetaNetX ID MNXR137353 (PR #220) | model.S(601,796) curated (PR #222)

Subsystem: Glutathione metabolism